SRR22360846_bin.1 (ParkinsonLab/Chicken_microbiome): pyruvate fermentation to isobutanol (engineered)
Organism: an organism or community that the file does not name
17 reactions and 1 gene.

1. Ethanol:NAD+ oxidoreductase (rxn00543_c0), EC 1.1.1.1
   NAD + Ethanol ⇌ H+ + NADH + Acetaldehyde  (cytosol)
   Genes: k141_73194_14864_13722

2. Glycerol:NAD+ oxidoreductase (rxn00763_c0), EC 1.1.1.1
   NAD + Glycerol ⇌ H+ + NADH + D-Glyceraldehyde  (cytosol)
   Genes: k141_73194_14864_13722

3. Retinol:NAD+ oxidoreductase (rxn01530_c0), EC 1.1.1.1
   NAD + Retinol ⇌ H+ + NADH + Retinal  (cytosol)
   Genes: k141_73194_14864_13722

4. Propane-1,3-diol:NAD+ 1-oxidoreductase (rxn01710_c0), EC 1.1.1.202
   H+ + NADH + Propanal ⇌ NAD + Optal  (cytosol)
   Genes: k141_73194_14864_13722

5. Phenylethylalcohol:NAD+ oxidoreductase (rxn01902_c0), EC 1.1.1.1
   NAD + 2-phenylethanol ⇌ H+ + NADH + alpha-Tolualdehyde  (cytosol)
   Genes: k141_73194_14864_13722

6. 4-Hydroxyphenylethanol:NAD+ oxidoreductase (rxn02996_c0), EC 1.1.1.1
   NAD + Tyrosol ⇌ H+ + NADH + 4-Hydroxyphenylacetaldehyde  (cytosol)
   Genes: k141_73194_14864_13722

7. rxn03282 (rxn03282_c0), EC 1.1.1.1
   NAD + 5beta-Cholestane-3alpha,7alpha,26-triol ⇌ H+ + NADH + 3alpha,7alpha-Dihydroxy-5beta-cholestan-26-al  (cytosol)
   Genes: k141_73194_14864_13722

8. 3,4-Dihydroxyphenylethyleneglycol:NAD+ oxidoreductase (rxn03333_c0), EC 1.1.1.1
   NAD + 3,4-Dihydroxyphenylethyleneglycol ⇌ H+ + NADH + 3,4-Dihydroxymandelaldehyde  (cytosol)
   Genes: k141_73194_14864_13722

9. 3-Methylbutanol:NAD(P) oxidoreductase (rxn03955_c0), EC 1.1.1.1
   NAD + Isoamyl alcohol ⇌ H+ + NADH + 3-Methylbutanal  (cytosol)
   Genes: k141_73194_14864_13722

10. 1-hydroxymethylnaphthalene:NAD+ oxidoreductase (rxn04726_c0), EC 1.1.1.1
   NAD + 1-Naphthalenemethanol ⇌ H+ + NADH + 1-Naphthaldehyde  (cytosol)
   Genes: k141_73194_14864_13722

11. (2-naphthyl)methanol:NAD+ oxidoreductase (rxn04736_c0), EC 1.1.1.1
   NAD + (2-Naphthyl)methanol ⇌ H+ + NADH + 2-Naphthaldehyde  (cytosol)
   Genes: k141_73194_14864_13722

12. Trichloroethanol:NAD+ oxidoreductase (rxn04908_c0), EC 1.1.1.1
   H+ + NADH + Chloral hydrate → H2O + NAD + Trichloroethanol  (cytosol)
   Genes: k141_73194_14864_13722

13. alcophosphamide:NAD+ oxidoreductase (rxn11809_c0), EC 1.1.1.1
   H+ + NADH + Aldophosphamide ⇌ NAD + Alcophosphamide  (cytosol)
   Genes: k141_73194_14864_13722

14. 2-phenyl-1,3-propanediol monocarbamate:NAD+ oxidoreductase (rxn11834_c0), EC 1.1.1.1
   NAD + 2-Phenyl-1,3-propanediol monocarbamate ⇌ H+ + NADH + 3-Carbamoyl-2-phenylpropionaldehyde  (cytosol)
   Genes: k141_73194_14864_13722

15. 4-hydroxy-5-phenyltetrahydro-1,3-oxazin-2-one:NAD+ oxidoreductase (rxn11838_c0), EC 1.1.1.1
   NAD + 4-Hydroxy-5-phenyltetrahydro-1,3-oxazin-2-one ⇌ H+ + NADH + 5-Phenyl-1,3-oxazinane-2,4-dione  (cytosol)
   Genes: k141_73194_14864_13722

16. trans-3-Chloro-2-propene-1-ol:NAD+ oxidoreductase (rxn14054_c0), EC 1.1.1.1
   NAD + trans-3-Chloro-2-propene-1-ol ⇌ H+ + NADH + 3-Chloroallyl aldehyde  (cytosol)
   Genes: k141_73194_14864_13722

17. cis-3-Chloro-2-propene-1-ol:NAD+ oxidoreductase (rxn14089_c0), EC 1.1.1.1
   NAD + cis-3-Chloro-2-propene-1-ol ⇌ H+ + NADH + cis-3-Chloroallyl aldehyde  (cytosol)
   Genes: k141_73194_14864_13722